C5-Branched dibasic acid metabolism in Sphingobium japonicum (strain NBRC 101211 / UT26S)
Subsystem of Path2Models BMID000000140570, a genome-scale metabolic model of Sphingobium japonicum (strain NBRC 101211 / UT26S). It holds 6 reactions and 10 genes.
The model assigns no subsystems; reactions are grouped by the KEGG pathway of their KEGG reaction, so a group may be only a fragment of its pathway. Arrows are two-way because the pipeline did not curate directions.

- H2O + citraconate(2-) <-> D-erythro-3-methylmalate(2-) in the intracellular. R03898 (EC 4.2.1.35), encoded by SJA_C1_28270 or SJA_C1_28290. KEGG R03898.
- NADH(2-) + CO(2) + 2-oxobutanoate <-> D-erythro-3-methylmalate(2-) + NAD(+) in the intracellular. (2R,3S)-3-methylmalate:NAD+ oxidoreductase (EC 1.1.1.85, 1.1.1.n5), encoded by SJA_C1_22380. KEGG R00994.
- H2O + citraconate(2-) <-> D-citramalate(2-) in the intracellular. (R)-2-Methylmalate hydro-lyase (EC 4.2.1.35), encoded by SJA_C1_28270 or SJA_C1_28290. KEGG R03896.
- H(+) + 2 pyruvate <-> CO(2) + 2-acetyllactate in the intracellular. pyruvate:pyruvate acetaldehydetransferase (decarboxylating) (EC 2.2.1.6, 4.1.3.18), encoded by SJA_C1_14620 or SJA_C1_14640 or MetaCyc_GHEL_1484_MONOMER or MetaCyc_GHEL_1486_MONOMER. KEGG R00006, R00226.
- 2 pyruvate <-> 4-hydroxy-4-methyl-2-oxoglutarate(2-) in the intracellular. 4-hydroxy-4-methyl-2-oxoglutarate pyruvate-lyase (pyruvate-forming) (EC 4.1.3.17), encoded by SJA_C1_02160. KEGG R00008.
- CoA + itaconate(2-) + ATP <-> itaconyl-CoA(5-) + ADP + phosphate in the intracellular. Itaconate:CoA ligase (ADP-forming) (EC 6.2.1.5), encoded by SJA_C1_11590 or SJA_C1_24330. KEGG R02404.